One subsystem of Bacteria_sp_5 (MetabioinfomicsLab/Sanguineti_2025_code), a genome-scale metabolic model of an organism or community that the file does not name: 3 reactions and 1 gene.

1. glycine synthase, EC 2.1.2.10
   NAD + Glycine + Tetrahydrofolate → CO2 + NH3 + NADH + 5-10-Methylenetetrahydrofolate  (cytosol)
   Genes: mca_mca_bin_89263_contig_136031_1851_2888

2. S-Aminomethyldihydrolipoylprotein:(6S)-tetrahydrofolate aminomethyltransferase (ammonia-forming), EC 2.1.2.10
   H2O + 5-10-Methenyltetrahydrofolate ⇌ H+ + 5-Formyltetrahydrofolate  (cytosol)
   Genes: mca_mca_bin_89263_contig_136031_1851_2888

3. S-aminomethyldihydrolipoylprotein:(6S)-tetrahydrofolate aminomethyltransferase (ammonia-forming), EC 2.1.2.10
   Tetrahydrofolate + S-Aminomethyldihydrolipoylprotein → NH3 + 5-10-Methylenetetrahydrofolate + Dihydrolipolprotein  (cytosol)
   Genes: mca_mca_bin_89263_contig_136031_1851_2888

Subsystem: seed.pwy212